One subsystem of IAI1 (AuReMe/MeneVal), a genome-scale metabolic model of an organism or community that the file does not name: 3 reactions and 4 genes.

1. dTDP-4-amino-4,6-dideoxy-D-glucose:2-oxoglutarate aminotransferase
   2-oxoglutarate + dTDP-viosamine <=> dTDP-4-dehydro-6-deoxy-α-D-glucopyranose + L-glutamate  (cytosol)
   Genes: ECIAI1_3978

2. glucose-1-phosphate thymidylyltransferase
   dTTP + H+ + α-D-glucopyranose 1-phosphate => dTDP-α-D-glucose + diphosphate  (cytosol)
   Genes: (ECIAI1_3976) or (ECIAI1_0361)

3. dTDP-glucose 4,6-dehydratase
   dTDP-α-D-glucose => H2O + dTDP-4-dehydro-6-deoxy-α-D-glucopyranose  (cytosol)
   Genes: ECIAI1_3975

Subsystem: dTDP-D-desosamine biosynthesis